One subsystem of Path2Models BMID000000141176, a genome-scale metabolic model of Erythrobacter litoralis (strain HTCC2594): 1 reaction and 1 gene.
The model assigns no subsystems; reactions are grouped by the KEGG pathway of their KEGG reaction, so a group may be only a fragment of its pathway. Arrows are two-way because the pipeline did not curate directions.

- pyruvate + salicylate <-> isochorismate(2-) in the intracellular. isochorismate pyruvate-lyase (salicylate-forming) (EC 4.2.99.21), encoded by ELI_05625.

Subsystem: Biosynthesis of siderophore group nonribosomal peptides